One subsystem of Path2Models BMID000000142657, a genome-scale metabolic model of Ehrlichia ruminantium (strain Welgevonden): 10 reactions and 6 genes.
The model assigns no subsystems; reactions are grouped by the KEGG pathway of their KEGG reaction, so a group may be only a fragment of its pathway. Arrows are two-way because the pipeline did not curate directions.

reaction | equation | compartment | EC | gene rule | PMID
ATP:dephospho-CoA 3'-phosphotransferase | H(+) + CoA + ADP <-> ATP + 3'-dephospho-CoA(2-) | intracellular | 2.7.1.24 | ERWE_CDS_03020 | -
ATP:pantetheine-4'-phosphate adenylyltransferase | H(+) + ATP + D-pantetheine 4'-phosphate <-> diphosphate(3-) + 3'-dephospho-CoA(2-) | intracellular | 2.7.7.3 | ERWE_CDS_03530 | -
Dephospho-CoA nucleotidohydrolase | H2O + 3'-dephospho-CoA(2-) <-> 2 H(+) + AMP + D-pantetheine 4'-phosphate | intracellular | 3.6.1.9 | ERWE_CDS_03530 | -
ATP:pantothenate 4'-phosphotransferase | H(+) + D-pantetheine 4'-phosphate + ADP <-> pantetheine + ATP | intracellular | 2.7.1.33, 2.7.1.34 | ERWE_CDS_01790 | -
N-[(R)-4'-Phosphopantothenoyl]-L-cysteine carboxy-lyase | H(+) + N-[(R)-4-phosphonatopantothenoyl]-L-cysteinate <-> CO(2) + D-pantetheine 4'-phosphate | intracellular | 4.1.1.36 | ERWE_CDS_00300 | -
(R)-4'-Phosphopantothenate:L-cysteine ligase | H(+) + diphosphate(3-) + AMP + N-[(R)-4-phosphonatopantothenoyl]-L-cysteinate <-> ATP + (R)-4'-phosphopantothenate + L-cysteine zwitterion | intracellular | 6.3.2.5 | ERWE_CDS_06650 | -
(R)-4'-Phosphopantothenate:L-cysteine ligase | (R)-4'-phosphopantothenate + L-cysteine zwitterion + CTP(3-) <-> H(+) + diphosphate(3-) + CMP + N-[(R)-4-phosphonatopantothenoyl]-L-cysteinate | intracellular | 6.3.2.5 | ERWE_CDS_06650 | -
ATP:pantothenate 4'-phosphotransferase | H(+) + N-[(R)-4-phosphonatopantothenoyl]-L-cysteinate + ADP <-> ATP + N-[(R)-pantothenoyl]-L-cysteinate | intracellular | 2.7.1.33 | ERWE_CDS_01790 | -
ATP:pantothenate 4'-phosphotransferase | H(+) + (R)-4'-phosphopantothenate + ADP <-> ATP + (R)-pantothenate | intracellular | 2.7.1.33 | ERWE_CDS_01790 | -
CoA:apo-[acyl-carrier-protein] pantetheinephosphotransferase | CoA + apo-[acyl-carrier protein] <-> adenosine 3',5'-bisphosphate + holo-[acyl-carrier protein] | intracellular | 2.7.8.-, 2.7.8.7 | ERWE_CDS_03500 | -

Subsystem: Pantothenate and CoA biosynthesis